Methane metabolism in Segatella oris
Subsystem of 28135.5 (emmamglass/Bacterial_Pathogens_GENRE_Database), a genome-scale metabolic model of Segatella oris. It holds 7 reactions and 6 genes.
The model file names no subsystems; reactions are grouped by the subsystem or pathway that their identifiers have in BiGG, VMH, KEGG or MetaCyc, so a group may be only a fragment of its pathway.
Gene identifiers with a prefix, such as poc:NCTC13071_01492, appear to be sequence matches in KEGG and can belong to other species.

1. 5,10-methylenetetrahydromethanopterin:glycine hydroxymethyltransferase, EC 2.1.2.-, 2.1.2.1
   H4MPT + L-Serine <=> 5,10-Methylenetetrahydromethanopterin + H2O + Glycine  (cytosol)
   Genes: poc:NCTC13071_01492

2. Fructose-Bisphosphate Aldolase, Putative, EC 4.1.2.13
   Glycerone-phosphate + Glyceraldehyde3-phosphate <=> D-fructose-1,6-bisphosphate  (cytosol)
   Genes: poc:NCTC13071_02388

3. Fructose-1,6-Bisphosphatase, Putative / D-Fructose-1,6-Bisphosphate 1-Phosphohydrolase, Putative / Fbpase, Putative, EC 3.1.3.11
   D-fructose-1,6-bisphosphate + H2O <=> Phosphate + D-fructose-6-phosphate  (cytosol)
   Genes: poc:NCTC13071_01588

4. Phosphofructokinase, EC 2.7.1.11
   ATP + D-fructose-6-phosphate <=> ADP + H+ + D-fructose-1,6-bisphosphate  (cytosol)
   Genes: poc:NCTC13071_01318

5. carbon-monoxide,water:ferredoxin oxidoreductase, EC 1.2.7.4
   CO2 + 3 H+ + Reducedferredoxin <=> CO + H2O + Oxidizedferredoxin  (cytosol)
   Genes: mae:Maeo_1286

6. Formylmethanofuran:(acceptor) oxidoreductase, EC 1.2.99.5
   Formylmethanofuran + H2O + A <=> Methanofuran + CO2 + AH2  (cytosol)
   Genes: dtu:Dtur_0248

7. rxn07849, EC 1.2.99.5
   H2O + Formylmethanofuran <=> Formate + Methanofuran  (cytosol)
   Genes: dtu:Dtur_0248